Degradation of aromatic compounds - Roseateles sp. DAIF2
KEGG pathway kia01220
Organism: Roseateles sp. DAIF2 (Prokaryotes > Bacteria > Betaproteobacteria > Roseateles)
The steps and any description are KEGG's general ones. This genome's genes are matched to them by orthology.
Class: Pathway map

Microorganisms are known to be capable of degrading diverse chemical substances including man-made chemicals in the environment that are mostly aromatic compounds. This diagram illustrates combination patterns of reaction modules for biodegradation of aromatic compounds, consisting of three main types of ring dihydroxylation modules, followed by meta- or ortho-cleavage modules, together with an optional preprocessing module for converting methyl group to carboxyl group on the aromatic ring.

## Homoprotocatechuate degradation, homoprotocatechuate => 2-oxohept-3-enedioate (module M00533, complete in this genome)
Step 1: 3,4-Dihydroxyphenylacetate => 2-Hydroxy-5-carboxymethylmuconate semialdehyde. 3,4-Dihydroxyphenylacetate + Oxygen <=> 2-Hydroxy-5-carboxymethylmuconate semialdehyde (R03303, EC 1.13.11.15). Catalysed by 3,4-dihydroxyphenylacetate 2,3-dioxygenase: hpaD (G8A07_25145).
Step 2: 2-Hydroxy-5-carboxymethylmuconate semialdehyde => 5-Carboxymethyl-2-hydroxymuconate. 2-Hydroxy-5-carboxymethylmuconate semialdehyde + NAD+ + H2O <=> 5-Carboxymethyl-2-hydroxymuconate + NADH + H+ (R04418, EC 1.2.1.60). Catalysed by 5-carboxymethyl-2-hydroxymuconic-semialdehyde dehydrogenase: hpaE (G8A07_25150).
Step 3: 5-Carboxymethyl-2-hydroxymuconate <=> 5-Carboxy-2-oxohept-3-enedioate (R04379, EC 5.3.3.10). Catalysed by 5-carboxymethyl-2-hydroxymuconate isomerase: G8A07_25140.
Step 4: 5-Carboxy-2-oxohept-3-enedioate => 2-Hydroxyhepta-2,4-dienedioate. 5-Carboxy-2-oxohept-3-enedioate <=> 2-Hydroxyhepta-2,4-dienedioate + CO2 (R04380, EC 4.1.1.68). Catalysed by 5-oxopent-3-ene-1,2,5-tricarboxylate decarboxylase / 2-hydroxyhepta-2,4-diene-1,7-dioate isomerase: G8A07_25155, G8A07_25160.
Step 5: 2-Hydroxyhepta-2,4-dienedioate => 2-Oxohept-3-enedioate. 2-Oxohept-3-enedioate <=> 2-Hydroxyhepta-2,4-dienedioate (R04134, EC 5.3.3.-). Catalysed by 5-oxopent-3-ene-1,2,5-tricarboxylate decarboxylase / 2-hydroxyhepta-2,4-diene-1,7-dioate isomerase: G8A07_25155, G8A07_25160.

## Further reactions
  trans-3-Hydroxycinnamate => trans-2,3-Dihydroxycinnamate. trans-3-Hydroxycinnamate + Oxygen + NADH + H+ <=> trans-2,3-Dihydroxycinnamate + H2O + NAD+ (R06787, EC 1.14.13.127). Catalysed by 3-(3-hydroxy-phenyl)propionate hydroxylase: G8A07_08170.
  2-Oxo-2,3-dihydrofuran-5-acetate => 3-Oxoadipate. 2-Oxo-2,3-dihydrofuran-5-acetate + H2O <=> 3-Oxoadipate (R02991, EC 3.1.1.24). Catalysed by 3-oxoadipate enol-lactonase: G8A07_20120.
  3,4-Dihydroxybenzoate => 3-Carboxy-cis,cis-muconate. 3,4-Dihydroxybenzoate + Oxygen <=> 3-Carboxy-cis,cis-muconate (R01631, EC 1.13.11.3). Catalysed by protocatechuate 3,4-dioxygenase, alpha subunit: G8A07_08945; protocatechuate 3,4-dioxygenase, beta subunit: pcaH (G8A07_08940).
  3-Carboxy-cis,cis-muconate => 2-Carboxy-2,5-dihydro-5-oxofuran-2-acetate. 2-Carboxy-2,5-dihydro-5-oxofuran-2-acetate <=> 3-Carboxy-cis,cis-muconate (R03307, EC 5.5.1.2). Catalysed by 3-carboxy-cis,cis-muconate cycloisomerase: G8A07_20125.
  4-Hydroxybenzoate => 3,4-Dihydroxybenzoate. 4-Hydroxybenzoate + Oxygen + NADPH + H+ <=> 3,4-Dihydroxybenzoate + NADP+ + H2O (R01298, EC 1.14.13.2). Catalysed by p-hydroxybenzoate 3-monooxygenase: pobA (G8A07_08935), pobA (G8A07_24925).
  Phenol => 4-Hydroxybenzoate. 4-Hydroxybenzoate <=> Phenol + CO2 (R01238, EC 4.1.1.61). Catalysed by flavin prenyltransferase: G8A07_06260.
  3-(3-Hydroxyphenyl)propanoic acid => 3-(2,3-Dihydroxyphenyl)propanoate. 3-(3-Hydroxyphenyl)propanoic acid + Oxygen + NADH + H+ <=> 3-(2,3-Dihydroxyphenyl)propanoate + H2O + NAD+ (R06786, EC 1.14.13.127). Catalysed by 3-(3-hydroxy-phenyl)propionate hydroxylase: G8A07_08170.
  1-Hydroxymethylnaphthalene => 1-Naphthaldehyde. 1-Hydroxymethylnaphthalene + NAD+ <=> 1-Naphthaldehyde + NADH + H+ (R06917, EC 1.1.1.1). Catalysed by S-(hydroxymethyl)glutathione dehydrogenase / alcohol dehydrogenase: G8A07_02930; alcohol dehydrogenase, propanol-preferring: G8A07_14975.
  (2-Naphthyl)methanol => 2-Naphthaldehyde. (2-Naphthyl)methanol + NAD+ <=> 2-Naphthaldehyde + NADH + H+ (R06927, EC 1.1.1.1). Catalysed by S-(hydroxymethyl)glutathione dehydrogenase / alcohol dehydrogenase: G8A07_02930; alcohol dehydrogenase, propanol-preferring: G8A07_14975.

## Modules complete in this genome
  Homoprotocatechuate degradation, homoprotocatechuate => 2-oxohept-3-enedioate (M00533)
